One subsystem of TBE6-bin-01 (celawson87/reverseEcology), a genome-scale metabolic model of an organism or community that the file does not name: 5 reactions and 3 genes.
The model file names no subsystems; reactions are grouped by the subsystem or pathway that their identifiers have in BiGG, VMH, KEGG or MetaCyc, so a group may be only a fragment of its pathway.

- 2 Geranylgeranyl diphosphate -> PPi + H+ + Prephytoene diphosphate in the cytosol. Geranylgeranyl diphosphate geranylgeranyl diphosphate geranylgeranyltransferase (EC 2.5.1.32, 2.5.1.99), encoded by TBE6-bin-01_CDS_1869.
- Prephytoene diphosphate -> PPi + H+ + 15-cis-Phytoene in the cytosol. prephytoene diphosphate geranylgeranyl diphosphate geranylgeranyltransferase (EC 2.5.1.32), encoded by TBE6-bin-01_CDS_1869.
- Prephytoene diphosphate -> PPi + H+ + Phytoene in the cytosol. prephytoene diphosphate geranylgeranyl diphosphate geranylgeranyltransferase (EC 2.5.1.32), encoded by TBE6-bin-01_CDS_1869.
- Violaxanthin <-> Neoxanthin in the cytosol. violaxanthin-neoxanthin isomerase (epoxide-opening) (EC 5.3.99.9), encoded by TBE6-bin-01_CDS_2156 or TBE6-bin-01_CDS_2686.
- 9'-cis-Neoxanthin <-> 9-cis-Violaxanthin in the cytosol. violaxanthin neoxanthin isomerase epoxide opening (EC 5.3.99.9), encoded by TBE6-bin-01_CDS_2686 or TBE6-bin-01_CDS_2156.

Genes: TBE6-bin-01_CDS_1869, TBE6-bin-01_CDS_2156, TBE6-bin-01_CDS_2686

Subsystem: Carotenoid biosynthesis